One subsystem of Lactobacillus rhamnosus K32 (Tjmoutinho/Lactobacillus), a genome-scale metabolic model of Lacticaseibacillus rhamnosus: 45 reactions and 39 genes.
The model file names no subsystems; reactions are grouped by the subsystem or pathway that their identifiers have in BiGG, VMH, KEGG or MetaCyc, so a group may be only a fragment of its pathway.

reaction | equation | compartment | EC | gene rule | PMID
ATP:CMP phosphotransferase | ATP + CMP + H+ <=> ADP + CDP | cytosol | 2.7.4.14, 2.7.4.25 | 1300223_._3_._peg_._529 | -
2'-Deoxycytidine diphosphate:oxidized-thioredoxin 2'-oxidoreductase | CDP + trdrd => H2O + dCDP + trdox | cytosol | 1.17.4.1 | 1300223_._3_._peg_._1496 and 1300223_._3_._peg_._201 and 1300223_._3_._peg_._202 | -
ATP:dCDP phosphotransferase | ATP + dCDP <=> ADP + dCTP | cytosol | 2.7.4.6 | 1300223_._3_._peg_._1485 | -
dCTP aminohydrolase (dUMP-forming) | 2 H2O + dCTP <=> PPi + NH3 + H+ + dUMP | cytosol | 3.5.4.30 | 1300223_._3_._peg_._249 | -
ATP:deoxyuridine 5'-phosphotransferase | ATP + Deoxyuridine <=> ADP + H+ + dUMP | cytosol | 2.7.1.21 | 1300223_._3_._peg_._1160 | -
ATP:dUMP phosphotransferase | ATP + H+ + dUMP <=> ADP + dUDP | cytosol | 2.7.4.4, 2.7.4.9 | 1300223_._3_._peg_._360 | -
ATP:dUDP phosphotransferase | ATP + dUDP <=> ADP + dUTP | cytosol | 2.7.4.6 | 1300223_._3_._peg_._1485 | -
dUTP nucleotidohydrolase | H2O + dUTP => PPi + 2 H+ + dUMP | cytosol | 3.6.1.19, 3.6.1.23 | 1300223_._3_._peg_._2409 or 1300223_._3_._peg_._1745 | -
5,10-Methylenetetrahydrofolate:dUMP C-methyltransferase | 5-10-Methylenetetrahydrofolate + dUMP => dTMP + Dihydrofolate | cytosol | 2.1.1.45 | 1300223_._3_._peg_._540 | -
ATP:thymidine 5'-phosphotransferase | ATP + Thymidine <=> ADP + H+ + dTMP | cytosol | 2.7.1.21 | 1300223_._3_._peg_._1160 | -
ATP:dTMP phosphotransferase | ATP + H+ + dTMP <=> ADP + dTDP | cytosol | 2.7.4.12, 2.7.4.13, 2.7.4.9 | 1300223_._3_._peg_._2070 | -
ATP:dTDP phosphotransferase | ATP + dTDP <=> ADP + TTP | cytosol | 2.7.4.6 | 1300223_._3_._peg_._1485 | -
ATP:dCMP phosphotransferase | ATP + H+ + dCMP <=> ADP + dCDP | cytosol | 2.7.4.14, 2.7.4.25 | 1300223_._3_._peg_._529 | -
NADPH:oxidized-thioredoxin oxidoreductase | NADPH + H+ + trdox <=> NADP + trdrd | cytosol | 1.6.4.5, 1.8.1.9 | 1300223_._3_._peg_._1608 or 1300223_._3_._peg_._1709 | -
2'-Deoxyuridine 5'-triphosphate:oxydized-thioredoxin 2'-oxidoreductase | CTP + trdrd => H2O + dCTP + trdox | cytosol | 1.17.4.2 | 1300223_._3_._peg_._2215 | -
2'-Deoxyuridine 5'-triphosphate:oxydized-thioredoxin 2'-oxidoreductase | UTP + trdrd => H2O + dUTP + trdox | cytosol | 1.17.4.2 | 1300223_._3_._peg_._2215 | -
2'-Deoxyuridine 5'-diphosphate:oxidized-thioredoxin 2'-oxidoreductase | UDP + trdrd => H2O + dUDP + trdox | cytosol | 1.17.4.1 | 1300223_._3_._peg_._1496 and 1300223_._3_._peg_._201 and 1300223_._3_._peg_._202 | -
ATP:CDP phosphotransferase | ATP + CDP <=> ADP + CTP | cytosol | 2.7.4.6 | 1300223_._3_._peg_._1485 | -
UTP:ammonia ligase(ADP-forming) | ATP + NH3 + UTP <=> ADP + Phosphate + CTP + 2 H+ | cytosol | 6.3.4.2 | 1300223_._3_._peg_._1076 or 1300223_._3_._peg_._857 | -
dCMP aminohydrolase | H2O + H+ + dCMP => NH3 + dUMP | cytosol | 3.5.4.12 | 1300223_._3_._peg_._215 | -
(S)-Dihydroorotate amidohydrolase | H2O + S-Dihydroorotate <=> H+ + N-Carbamoyl-L-aspartate | cytosol | 3.5.2.3 | 1300223_._3_._peg_._184 | -
ITP:cytidine 5'-phosphotransferase | ITP + Cytidine <=> CMP + H+ + IDP | cytosol | 2.7.1.48 | 1300223_._3_._peg_._529 | -
ITP:uridine 5'-phosphotransferase | ITP + Uridine <=> H+ + IDP + UMP | cytosol | 2.7.1.48 | 1300223_._3_._peg_._399 | -
GTP:uridine 5'-phosphotransferase | GTP + Uridine <=> GDP + H+ + UMP | cytosol | 2.7.1.48 | 1300223_._3_._peg_._399 | -
ATP:UMP phosphotransferase | ATP + H+ + UMP <=> ADP + UDP | cytosol | 2.7.4.14, 2.7.4.22, 2.7.4.4 | 1300223_._3_._peg_._1553 or 1300223_._3_._peg_._360 | -
ATP:uridine 5'-phosphotransferase | ATP + Uridine <=> ADP + H+ + UMP | cytosol | 2.7.1.48 | 1300223_._3_._peg_._399 | -
GTP:cytidine 5'-phosphotransferase | GTP + Cytidine <=> GDP + CMP + H+ | cytosol | 2.7.1.-, 2.7.1.48 | 1300223_._3_._peg_._399 | -
2',3'-Cyclic CMP 3'-nucleotidohydrolase | H2O + 2',3'-Cyclic CMP => H+ + 3'-CMP | cytosol | 3.1.4.16 | 1300223_._3_._peg_._510 | -
2',3'-Cyclic UMP 3'-nucleotidohydrolase | H2O + 2',3'-Cyclic UMP => H+ + 3'-UMP | cytosol | 3.1.4.16 | 1300223_._3_._peg_._510 | -
hydrogen-carbonate:L-glutamine amido-ligase (ADP-forming, carbamate-phosphorylating) | H2O + 2 ATP + L-Glutamine + H2CO3 => 2 ADP + Phosphate + L-Glutamate + 2 H+ + Carbamoylphosphate | cytosol | 6.3.5.5 | 1300223_._3_._peg_._182 and 1300223_._3_._peg_._183 | -
Carbamoyl-phosphate:L-aspartate carbamoyltransferase | L-Aspartate + Carbamoylphosphate => Phosphate + H+ + N-Carbamoyl-L-aspartate | cytosol | 2.1.3.2 | 1300223_._3_._peg_._185 or 1300223_._3_._peg_._186 | -
ATP:cytidine 5'-phosphotransferase | ATP + Cytidine <=> ADP + CMP + H+ | cytosol | 2.7.1.-, 2.7.1.213, 2.7.1.48 | 1300223_._3_._peg_._399 | -
Deoxycytidine aminohydrolase | H2O + H+ + Deoxycytidine => NH3 + Deoxyuridine | cytosol | 3.5.4.14, 3.5.4.5 | 1300223_._3_._peg_._249 or 1300223_._3_._peg_._369 | -
deoxyuridine:orthophosphate 2-deoxy-D-ribosyltransferase | Phosphate + Deoxyuridine <=> Uracil + deoxyribose-1-phosphate | cytosol | 2.4.2.1, 2.4.2.23, 2.4.2.3 | (1300223_._3_._peg_._2802 or 1300223_._3_._peg_._761) or 1300223_._3_._peg_._2117 | -
uracil hydro-lyase (adding D-ribose 5-phosphate;pseudouridine-5'-phosphate-forming) | Uracil + ribose-5-phosphate => H2O + Pseudouridine 5'-phosphate | cytosol | 3.2.-.-, 4.2.1.70 | 1300223_._3_._peg_._1762 and 1300223_._3_._peg_._190 and 1300223_._3_._peg_._523 | -
UMP:diphosphate phospho-alpha-D-ribosyltransferase | Uracil + PRPP => PPi + H+ + UMP | cytosol | 2.4.2.9 | 1300223_._3_._peg_._1154 and 1300223_._3_._peg_._188 | -
Uridine:phosphate alpha-D-ribosyltransferase | Phosphate + Uridine <=> Uracil + Ribose 1-phosphate | cytosol | 2.4.2.2, 2.4.2.3 | 1300223_._3_._peg_._2117 | -
Cytidine:orthophosphate alpha-D-ribosyltransferase | Phosphate + Cytidine <=> Cytosine + Ribose 1-phosphate | cytosol | 2.4.2.2 | 1300223_._3_._peg_._2117 | -
(S)-dihydroorotate:fumarate oxidoreductase | O2 + S-Dihydroorotate => H2O2 + Orotate | cytosol | 1.3.3.1, 1.3.98.1 | 1300223_._3_._peg_._470 | -
Orotidine-5'-phosphate:diphosphate phospho-alpha-D-ribosyl-transferase | PRPP + Orotate => PPi + H+ + Orotidylic acid | cytosol | 2.4.2.10 | 1300223_._3_._peg_._178 or 1300223_._3_._peg_._1700 | -
orotidine-5'-phosphate carboxy-lyase (UMP-forming) | H+ + Orotidylic acid => CO2 + UMP | cytosol | 4.1.1.23 | 1300223_._3_._peg_._179 | -
Cytidine aminohydrolase | H2O + H+ + Cytidine => NH3 + Uridine | cytosol | 3.5.4.5 | 1300223_._3_._peg_._249 or 1300223_._3_._peg_._369 | -
ATP:UDP phosphotransferase | ATP + UDP <=> ADP + UTP | cytosol | 2.7.4.6 | 1300223_._3_._peg_._1485 | -
UTP:L-glutamine amido-ligase (ADP-forming) | H2O + ATP + L-Glutamine + UTP => ADP + Phosphate + L-Glutamate + CTP + 2 H+ | cytosol | 6.3.4.2 | 1300223_._3_._peg_._1076 or 1300223_._3_._peg_._857 | -
UTP:cytidine 5'-phosphotransferase | UTP + Cytidine <=> UDP + CMP + H+ | cytosol | 2.7.1.48 | 1300223_._3_._peg_._399 | -

Genes: 1300223_._3_._peg_._529, 1300223_._3_._peg_._1485, 1300223_._3_._peg_._2215, 1300223_._3_._peg_._179, 1300223_._3_._peg_._215, 1300223_._3_._peg_._178, 1300223_._3_._peg_._1700, 1300223_._3_._peg_._184, 1300223_._3_._peg_._399, 1300223_._3_._peg_._510, 1300223_._3_._peg_._1160, 1300223_._3_._peg_._1762, 1300223_._3_._peg_._190, 1300223_._3_._peg_._523, 1300223_._3_._peg_._1154, 1300223_._3_._peg_._188, 1300223_._3_._peg_._1076, 1300223_._3_._peg_._857, 1300223_._3_._peg_._185, 1300223_._3_._peg_._186, 1300223_._3_._peg_._182, 1300223_._3_._peg_._183, 1300223_._3_._peg_._249, 1300223_._3_._peg_._2117, 1300223_._3_._peg_._360, 1300223_._3_._peg_._369, 1300223_._3_._peg_._470, 1300223_._3_._peg_._1496, 1300223_._3_._peg_._201, 1300223_._3_._peg_._202, 1300223_._3_._peg_._1553, 1300223_._3_._peg_._2802, 1300223_._3_._peg_._761, 1300223_._3_._peg_._2409, 1300223_._3_._peg_._1745, 1300223_._3_._peg_._2070, 1300223_._3_._peg_._1608, 1300223_._3_._peg_._1709, 1300223_._3_._peg_._540

Subsystem: Pyrimidine metabolism